One subsystem of allOutput (diCenzo-GC/S_meliloti_pSymA_swapping), a genome-scale metabolic model of an organism or community that the file does not name: 15 reactions and 16 genes.
The model file names no subsystems; reactions are grouped by the subsystem or pathway that their identifiers have in BiGG, VMH, KEGG or MetaCyc, so a group may be only a fragment of its pathway.

reaction | equation | compartment | EC | gene rule | PMID
S-Adenosyl-L-homocysteine hydrolase | H2O + S-Adenosyl-homocysteine <-> Adenosine + Homocysteine | cytosol | 3.3.1.1 | Annotated_BL225C.CDS.10281 | -
5-Methyltetrahydrofolate:L-homocysteine S-methyltransferase | Homocysteine + 5-Methyltetrahydrofolate <-> Tetrahydrofolate + L-Methionine | cytosol | 2.1.1.13 | Annotated_BL225C.CDS.9942 | -
ATP:L-methione S-adenosyltransferase | H2O + ATP + L-Methionine -> PPi + Phosphate + S-Adenosyl-L-methionine | cytosol | 2.5.1.6 | Annotated_BL225C.CDS.7192 | -
L-methionine:oxidized-thioredoxin S-oxidoreductase | H2O + trdox + L-Methionine <-> trdrd + L-Methionine S-oxide | cytosol | 1.8.4.13, 1.8.4.14 | Annotated_BL225C.CDS.10451 or Annotated_BL225C.CDS.10661 | -
O-Acetyl-L-homoserine acetate-lyase (adding methanethiol) | trdrd + O-Acetyl-L-homoserine + H2S2O3 -> Acetate + Sulfite + trdox + Homocysteine | cytosol | - | Annotated_BL225C.CDS.7290 or Annotated_BL225C.CDS.8016 | -
O-Acetyl-L-homoserine succinate-lyase (adding cysteine) | L-Cysteine + O-Acetyl-L-homoserine <-> Acetate + Cystathionine | cytosol | 2.5.1.48 | Annotated_BL225C.CDS.10318 or Annotated_BL225C.CDS.9469 or Annotated_BL225C.CDS.9235 | -
S-Adenosyl-L-homocysteine homocysteinylribohydrolase | H2O + S-Adenosyl-homocysteine <-> Adenine + S-Ribosylhomocysteine | cytosol | 3.2.2.9 | Annotated_BL225C.CDS.10556 and Annotated_BL225C.CDS.10556 | -
Methylthioadenosine methylthioribohydrolase | H2O + 5-Methylthioadenosine <-> Adenine + 5-Methylthio-D-ribose | cytosol | 3.2.2.16, 3.2.2.9 | Annotated_BL225C.CDS.10556 and Annotated_BL225C.CDS.10556 | -
serine O-acetyltransferase | Acetyl-CoA + L-Serine -> CoA + O-Acetyl-L-serine | cytosol | 2.3.1.30 | Annotated_BL225C.CDS.8255 | -
O3-Acetyl-L-serine acetate-lyase (adding hydrogen sulfide) | O-Acetyl-L-serine + H2S -> H+ + Acetate + L-Cysteine | cytosol | 2.5.1.47, 2.5.1.65 | Annotated_BL225C.CDS.10581 | -
L-Cysteine L-homocysteine-lyase (deaminating) | H2O + L-Cysteine -> Pyruvate + NH3 + H2S | cytosol | 4.1.99.1, 4.4.1.1, 4.4.1.28 | Annotated_BL225C.CDS.8251 or (Annotated_BL225C.CDS.11306) | -
O-Acetyl-L-homoserine acetate-lyase (adding methanethiol) | H2S + O-Acetyl-L-homoserine -> H+ + Acetate + Homocysteine | cytosol | 2.5.1.49, 4.2.99.10 | Annotated_BL225C.CDS.7290 or Annotated_BL225C.CDS.8016 | -
O-Succinyl-L-homoserine succinate-lyase (adding cysteine) | H2S + O-Succinyl-L-homoserine -> H+ + Succinate + Homocysteine | cytosol | 2.5.1.-, 2.5.1.48 | Annotated_BL225C.CDS.7290 or Annotated_BL225C.CDS.8016 | -
Succinyl-CoA:L-homoserine O-succinyltransferase | Succinyl-CoA + L-Homoserine -> CoA + O-Succinyl-L-homoserine | cytosol | 2.3.1.46 | Annotated_BL225C.CDS.10085 | -
O-Succinyl-L-homoserine succinate-lyase (adding cysteine) | H2O + O-Succinyl-L-homoserine -> H+ + NH3 + Succinate + 2-Oxobutyrate | cytosol | 2.5.1.48, 4.3.1.- | Annotated_BL225C.CDS.10318 or Annotated_BL225C.CDS.9469 or Annotated_BL225C.CDS.9235 | -

Subsystem: Cysteine and methionine metabolism